2-Oxocarboxylic acid metabolism - Bacillus sp. V3
KEGG pathway bacv01210
Organism: Bacillus sp. V3 (Prokaryotes > Bacteria > Bacilli > Bacillus)
The steps and any description are KEGG's general ones. This genome's genes are matched to them by orthology.
Only part of this genome's gene assignments is listed here.
Class: Pathway map

2-Oxocarboxylic acids, also called 2-oxo acids and alpha-keto acids, are the most elementary set of metabolites that includes pyruvate (2-oxopropanoate), 2-oxobutanoate, oxaloacetate (2-oxosuccinate) and 2-oxoglutarate. This diagram illustrates the architecture of chain extension and modification reaction modules for 2-oxocarboxylic acids. The chain extension module RM001 is a tricarboxylic pathway where acetyl-CoA derived carbon is used to extend the chain length by one. The chain modification modules RM002 (including RM032) and RM033, together with a reductive amination step (RC00006 or RC00036), generate basic and branched-chain amino acids, respectively. The modification module RM030 is used in the biosynthesis of glucosinolates, a class of plant secondary metabolites, for conversion to oxime followed by addition of thio-glucose moiety. Furthermore, the chain extension from 2-oxoadipate to 2-oxosuberate is followed by coenzyme B biosynthesis in methonogenic archaea.

Valine/isoleucine biosynthesis, pyruvate => valine / 2-oxobutanoate => isoleucine (module M00019, complete in this genome):
(1) Pyruvate => (S)-2-Acetolactate. (S)-2-Acetolactate + CO2 <=> 2 Pyruvate (R00226, EC 2.2.1.6). Catalysed by acetolactate synthase I/II/III large subunit: ilvB (I7V34_19065); acetolactate synthase I/III small subunit: ilvN (I7V34_19070).
(2) (S)-2-Acetolactate <=> 3-Hydroxy-3-methyl-2-oxobutanoic acid (R05071, EC 1.1.1.86). Catalysed by ketol-acid reductoisomerase: ilvC (I7V34_19075).
(3) 3-Hydroxy-3-methyl-2-oxobutanoic acid => (R)-2,3-Dihydroxy-3-methylbutanoate. (R)-2,3-Dihydroxy-3-methylbutanoate + NADP+ <=> 3-Hydroxy-3-methyl-2-oxobutanoic acid + NADPH + H+ (R04440, EC 1.1.1.86). Catalysed by ketol-acid reductoisomerase: ilvC.
Alternative to steps 2-3: (S)-2-Acetolactate => (R)-2,3-Dihydroxy-3-methylbutanoate. (R)-2,3-Dihydroxy-3-methylbutanoate + NADP+ <=> (S)-2-Acetolactate + NADPH + H+ (R04439, EC 1.1.1.86). Catalysed by ketol-acid reductoisomerase: ilvC.
(4) (R)-2,3-Dihydroxy-3-methylbutanoate => 3-Methyl-2-oxobutanoic acid. (R)-2,3-Dihydroxy-3-methylbutanoate <=> 3-Methyl-2-oxobutanoic acid + H2O (R04441, EC 4.2.1.9). Catalysed by dihydroxy-acid dehydratase: ilvD (I7V34_19060).
(5) 3-Methyl-2-oxobutanoic acid <=> L-Valine. L-Valine + 2-Oxoglutarate <=> 3-Methyl-2-oxobutanoic acid + L-Glutamate (R01214, EC 2.6.1.42). Catalysed by branched-chain amino acid aminotransferase: ilvE (I7V34_19055).
(6) New starting compound: 2-Oxobutanoate => (S)-2-Aceto-2-hydroxybutanoate. Pyruvate + 2-Oxobutanoate <=> (S)-2-Aceto-2-hydroxybutanoate + CO2 (R08648, EC 2.2.1.6). Catalysed by acetolactate synthase I/II/III large subunit: ilvB; acetolactate synthase I/III small subunit: ilvN.
(7) (S)-2-Aceto-2-hydroxybutanoate <=> (R)-3-Hydroxy-3-methyl-2-oxopentanoate (R05069, EC 1.1.1.86). Catalysed by ketol-acid reductoisomerase: ilvC.
(8) (R)-3-Hydroxy-3-methyl-2-oxopentanoate => (R)-2,3-Dihydroxy-3-methylpentanoate. (R)-2,3-Dihydroxy-3-methylpentanoate + NADP+ <=> (R)-3-Hydroxy-3-methyl-2-oxopentanoate + NADPH + H+ (R05068, EC 1.1.1.86). Catalysed by ketol-acid reductoisomerase: ilvC.
(9) (R)-2,3-Dihydroxy-3-methylpentanoate => (S)-3-Methyl-2-oxopentanoic acid. (R)-2,3-Dihydroxy-3-methylpentanoate <=> (S)-3-Methyl-2-oxopentanoic acid + H2O (R05070, EC 4.2.1.9). Catalysed by dihydroxy-acid dehydratase: ilvD.
(10) (S)-3-Methyl-2-oxopentanoic acid <=> L-Isoleucine. L-Isoleucine + 2-Oxoglutarate <=> (S)-3-Methyl-2-oxopentanoic acid + L-Glutamate (R02199, EC 2.6.1.42). Catalysed by branched-chain amino acid aminotransferase: ilvE.

Citrate cycle, first carbon oxidation, oxaloacetate => 2-oxoglutarate (module M00010, complete in this genome):
(1) Oxaloacetate + Acetyl-CoA => Citrate. Citrate + CoA <=> Acetyl-CoA + H2O + Oxaloacetate (R00351, EC 2.3.3.5). Catalysed by 2-methylcitrate synthase: citZ (I7V34_11265).
(2) Citrate => Isocitrate. Citrate <=> cis-Aconitate + H2O (R01325, EC 4.2.1.3). Catalysed by aconitate hydratase A / 2-methylisocitrate dehydratase: acnA (I7V34_05495). Then: Isocitrate <=> cis-Aconitate + H2O (R01900, EC 4.2.1.3). Catalysed by aconitate hydratase A / 2-methylisocitrate dehydratase: acnA. Alternatively: Citrate <=> Isocitrate (R01324, EC 4.2.1.3). Catalysed by aconitate hydratase A / 2-methylisocitrate dehydratase: acnA.
(3) Isocitrate => 2-Oxoglutarate. Isocitrate + NADP+ <=> Oxalosuccinate + NADPH + H+ (R01899, EC 1.1.1.42). Catalysed by isocitrate dehydrogenase: icd (I7V34_11260). Then: Oxalosuccinate <=> 2-Oxoglutarate + CO2 (R00268, EC 1.1.1.42). Catalysed by isocitrate dehydrogenase: icd. Alternatively: Isocitrate + NADP+ <=> 2-Oxoglutarate + CO2 + NADPH + H+ (R00267, EC 1.1.1.42). Catalysed by isocitrate dehydrogenase: icd.

Leucine biosynthesis, 2-oxoisovalerate => 2-oxoisocaproate (module M00432, complete in this genome):
(1) 3-Methyl-2-oxobutanoic acid + Acetyl-CoA => alpha-Isopropylmalate. Reaction R01213.
(2) alpha-Isopropylmalate => (2R,3S)-3-Isopropylmalate. alpha-Isopropylmalate <=> 2-Isopropylmaleate + H2O (R03968, EC 4.2.1.33). Catalysed by 3-isopropylmalate/(R)-2-methylmalate dehydratase large subunit: leuC (I7V34_19090), leuC (I7V34_21305); 3-isopropylmalate/(R)-2-methylmalate dehydratase small subunit: leuD (I7V34_19095), leuD (I7V34_21310). Then: (2R,3S)-3-Isopropylmalate <=> 2-Isopropylmaleate + H2O (R04001, EC 4.2.1.33). Catalysed by 3-isopropylmalate/(R)-2-methylmalate dehydratase large subunit: leuC; 3-isopropylmalate/(R)-2-methylmalate dehydratase small subunit: leuD.
(3) (2R,3S)-3-Isopropylmalate => 4-Methyl-2-oxopentanoate. (2R,3S)-3-Isopropylmalate + NAD+ <=> (2S)-2-Isopropyl-3-oxosuccinate + NADH + H+ (R04426, EC 1.1.1.85). Catalysed by 3-isopropylmalate dehydrogenase: leuB (I7V34_19085). Then: 4-Methyl-2-oxopentanoate + CO2 <=> (2S)-2-Isopropyl-3-oxosuccinate (R01652). Non-enzymatic.

Isoleucine biosynthesis, pyruvate => 2-oxobutanoate (module M00535, partly present):
(1) Pyruvate => (R)-2-Methylmalate. Reaction R07399.
(2) (R)-2-Methylmalate => 2-Methylmaleate. (R)-2-Methylmalate <=> 2-Methylmaleate + H2O (R03896, EC 4.2.1.35). Catalysed by 3-isopropylmalate/(R)-2-methylmalate dehydratase large subunit: leuC; 3-isopropylmalate/(R)-2-methylmalate dehydratase small subunit: leuD.
(3) 2-Methylmaleate => D-erythro-3-Methylmalate. 2-Methylmaleate + H2O <=> D-erythro-3-Methylmalate (R03898, EC 4.2.1.35). Catalysed by 3-isopropylmalate/(R)-2-methylmalate dehydratase large subunit: leuC; 3-isopropylmalate/(R)-2-methylmalate dehydratase small subunit: leuD.
(4) D-erythro-3-Methylmalate => 2-Oxobutanoate. 2-Oxobutanoate + CO2 + NADH + H+ <=> D-erythro-3-Methylmalate + NAD+ (R00994, EC 1.1.1.85). Catalysed by 3-isopropylmalate dehydrogenase: leuB.

Further reactions:
N-Acetyl-L-glutamate => N-Acetyl-L-glutamate 5-phosphate. ATP + N-Acetyl-L-glutamate <=> ADP + N-Acetyl-L-glutamate 5-phosphate (R02649, EC 2.7.2.8). Catalysed by acetylglutamate kinase: argB (I7V34_18550).
N-Acetyl-L-glutamate 5-semialdehyde => N-Acetylornithine. N-Acetylornithine + 2-Oxoglutarate <=> N-Acetyl-L-glutamate 5-semialdehyde + L-Glutamate (R02283, EC 2.6.1.11). Catalysed by acetylornithine/N-succinyldiaminopimelate aminotransferase: I7V34_18555.
4-Phospho-L-aspartate => L-Aspartate 4-semialdehyde. L-Aspartate 4-semialdehyde + Orthophosphate + NADP+ <=> 4-Phospho-L-aspartate + NADPH + H+ (R02291, EC 1.2.1.11). Catalysed by aspartate-semialdehyde dehydrogenase: asd (I7V34_04140).
L-Aspartate 4-semialdehyde => L-2,4-Diaminobutanoate. L-Glutamate + L-Aspartate 4-semialdehyde <=> 2-Oxoglutarate + L-2,4-Diaminobutanoate (R06977, EC 2.6.1.76). Catalysed by diaminobutyrate-2-oxoglutarate transaminase: I7V34_13065.
2-Oxoglutarate => Succinyl-CoA. 2-Oxoglutarate + CoA + NAD+ <=> Succinyl-CoA + CO2 + NADH + H+ (R08549, EC 1.2.1.105). Catalysed by dihydrolipoyl dehydrogenase: lpdA (I7V34_03065), lpdA (I7V34_09455), lpdA (I7V34_19025); 2-oxoglutarate dehydrogenase E2 component (dihydrolipoamide succinyltransferase): odhB (I7V34_07720).
2-Oxoadipate => Glutaryl-CoA. 2-Oxoadipate + CoA + NAD+ <=> Glutaryl-CoA + CO2 + NADH + H+ (R01933, EC 1.2.1.-). Catalysed by dihydrolipoyl dehydrogenase: lpdA; 2-oxoglutarate dehydrogenase E2 component (dihydrolipoamide succinyltransferase): odhB.
2-Oxoadipate <=> L-2-Aminoadipate. L-2-Aminoadipate + 2-Oxoglutarate <=> 2-Oxoadipate + L-Glutamate (R01939, EC 2.6.1.39). Catalysed by 2-aminoadipate transaminase: I7V34_16160.
Pyruvate => Acetyl-CoA. Pyruvate + CoA + NAD+ <=> Acetyl-CoA + CO2 + NADH + H+ (R00209, EC 1.2.1.104). Catalysed by pyruvate dehydrogenase E1 component subunit alpha: pdhA (I7V34_03050), pdhA (I7V34_19010); dihydrolipoyl dehydrogenase: lpdA; pyruvate dehydrogenase E2 component (dihydrolipoyllysine-residue acetyltransferase): I7V34_03060.
3-Methyl-2-oxobutanoic acid => 2-Methylpropanoyl-CoA. 3-Methyl-2-oxobutanoic acid + CoA + NAD+ <=> 2-Methylpropanoyl-CoA + CO2 + NADH + H+ (R01210, EC 1.2.1.25). Catalysed by 2-oxoisovalerate dehydrogenase E1 component subunit beta: I7V34_19015; dihydrolipoyl dehydrogenase: lpdA.
2-Oxobutanoate <=> (S)-2-Aminobutanoate. (S)-2-Aminobutanoate + 2-Oxoglutarate <=> 2-Oxobutanoate + L-Glutamate (R10991, EC 2.6.1.42). Catalysed by branched-chain amino acid aminotransferase: ilvE.
(S)-3-Methyl-2-oxopentanoic acid => (S)-2-Methylbutanoyl-CoA. (S)-3-Methyl-2-oxopentanoic acid + CoA + NAD+ <=> (S)-2-Methylbutanoyl-CoA + CO2 + NADH + H+ (R03171, EC 1.2.1.25). Catalysed by 2-oxoisovalerate dehydrogenase E1 component subunit beta: I7V34_19015; dihydrolipoyl dehydrogenase: lpdA.
alpha-Isopropylmalate => (2R,3S)-3-Isopropylmalate. (2R,3S)-3-Isopropylmalate <=> alpha-Isopropylmalate (R10170, EC 4.2.1.33). Catalysed by 3-isopropylmalate/(R)-2-methylmalate dehydratase large subunit: leuC; 3-isopropylmalate/(R)-2-methylmalate dehydratase small subunit: leuD.
(2R,3S)-3-Isopropylmalate => 4-Methyl-2-oxopentanoate. (2R,3S)-3-Isopropylmalate + NAD+ <=> 4-Methyl-2-oxopentanoate + CO2 + NADH + H+ (R10052, EC 1.1.1.85). Catalysed by 3-isopropylmalate dehydrogenase: leuB.
4-Methyl-2-oxopentanoate <=> L-Leucine. L-Leucine + 2-Oxoglutarate <=> 4-Methyl-2-oxopentanoate + L-Glutamate (R01090, EC 2.6.1.42). Catalysed by branched-chain amino acid aminotransferase: ilvE.
4-Methyl-2-oxopentanoate => 3-Methylbutanoyl-CoA. 4-Methyl-2-oxopentanoate + CoA + NAD+ <=> 3-Methylbutanoyl-CoA + CO2 + NADH + H+ (R01651, EC 1.2.1.25). Catalysed by 2-oxoisovalerate dehydrogenase E1 component subunit beta: I7V34_19015; dihydrolipoyl dehydrogenase: lpdA.
L-Alanine <=> Pyruvate. L-Alanine + Glyoxylate <=> Pyruvate + Glycine (R00369, EC 2.6.1.-). Catalysed by 2-aminoadipate transaminase: I7V34_16160.
2-(2'-Methylthio)ethylmalic acid <=> 3-(2'-Methylthio)ethylmalic acid (R08620, EC 4.2.1.170). Catalysed by 3-isopropylmalate/(R)-2-methylmalate dehydratase large subunit: leuC.
Links 2-Oxo-5-methylthiopentanoic acid and Homomethionine. 2-Oxo-5-methylthiopentanoic acid + L-Amino acid <=> Homomethionine + 2-Oxo acid (R08622, EC 2.6.1.-). Catalysed by branched-chain amino acid aminotransferase: ilvE.
2-(3'-Methylthio)propylmalic acid <=> 3-(3'-Methylthio)propylmalic acid (R08624, EC 4.2.1.170). Catalysed by 3-isopropylmalate/(R)-2-methylmalate dehydratase large subunit: leuC.
Links 2-Oxo-6-methylthiohexanoic acid and Dihomomethionine. 2-Oxo-6-methylthiohexanoic acid + L-Amino acid <=> Dihomomethionine + 2-Oxo acid (R08626, EC 2.6.1.-). Catalysed by branched-chain amino acid aminotransferase: ilvE.
2-(4'-Methylthio)butylmalic acid <=> 3-(4'-Methylthio)butylmalic acid (R08628, EC 4.2.1.170). Catalysed by 3-isopropylmalate/(R)-2-methylmalate dehydratase large subunit: leuC.
2-(5'-Methylthio)pentylmalic acid <=> 3-(5'-Methylthio)pentylmalic acid (R08634, EC 4.2.1.170). Catalysed by 3-isopropylmalate/(R)-2-methylmalate dehydratase large subunit: leuC.
2-(6'-Methylthio)hexylmalic acid <=> 3-(6'-Methylthio)hexylmalic acid (R08641, EC 4.2.1.170). Catalysed by 3-isopropylmalate/(R)-2-methylmalate dehydratase large subunit: leuC.
2-(7'-Methylthio)heptylmalic acid <=> 3-(7'-Methylthio)heptylmalic acid (R08645, EC 4.2.1.170). Catalysed by 3-isopropylmalate/(R)-2-methylmalate dehydratase large subunit: leuC.

Modules complete in this genome:
Valine/isoleucine biosynthesis, pyruvate => valine / 2-oxobutanoate => isoleucine (M00019)
Ornithine biosynthesis, glutamate => ornithine (M00028)
Citrate cycle, first carbon oxidation, oxaloacetate => 2-oxoglutarate (M00010)
Citrate cycle, second carbon oxidation, 2-oxoglutarate => oxaloacetate (M00011)
Leucine biosynthesis, 2-oxoisovalerate => 2-oxoisocaproate (M00432)
